A KEGG organism pathway
Organism: Bradyrhizobium genosp. L (Prokaryotes > Bacteria > Alphaproteobacteria > Bradyrhizobium)
Genes are placed on KEGG's reference pathway by orthology. The organism may not use every step.

Reactions
* D-Ornithine <=> 5-Amino-2-oxopentanoic acid. D-Ornithine + 2-Oxo acid <=> 5-Amino-2-oxopentanoic acid + D-Amino acid (R02459, EC 2.6.1.21). Catalysed by D-alanine transaminase: IC762_06070.
* D-Arginine <=> 5-Guanidino-2-oxopentanoate. D-Arginine + 2-Oxo acid <=> 5-Guanidino-2-oxopentanoate + D-Amino acid (R02924, EC 2.6.1.21). Catalysed by D-alanine transaminase: IC762_06070.
* L-Alanine <=> D-Alanine (R00401, EC 5.1.1.1). Catalysed by alanine racemase: alr (IC762_15855).
* D-Alanine <=> Pyruvate. D-Alanine + 2-Oxoglutarate <=> Pyruvate + D-Glutamate (R01148, EC 2.6.1.21). Catalysed by D-alanine transaminase: IC762_06070.
* D-Alanine => D-Alanyl-D-alanine. ATP + 2 D-Alanine <=> ADP + Orthophosphate + D-Alanyl-D-alanine (R01150, EC 6.3.2.4). Catalysed by D-alanine-D-alanine ligase: IC762_19430, IC762_23680, IC762_26730.
* D-Alanine <=> Pyruvate. D-Amino acid + Pyruvate <=> 2-Oxo acid + D-Alanine (R01344, EC 2.6.1.21). Catalysed by D-alanine transaminase: IC762_06070.
* D-Glutamine => D-Glutamate. D-Glutamine + H2O <=> D-Glutamate + Ammonia (R01579, EC 3.5.1.2). Catalysed by glutaminase: glsA (IC762_15165); phosphoribosylformylglycinamidine synthase subunit PurQ / glutaminase: purQ (IC762_23695).
* D-Glutamate => UDP-N-acetylmuramoyl-L-alanyl-D-glutamate. ATP + UDP-N-acetylmuramoyl-L-alanine + D-Glutamate <=> ADP + Orthophosphate + UDP-N-acetylmuramoyl-L-alanyl-D-glutamate (R02783, EC 6.3.2.9). Catalysed by UDP-N-acetylmuramoylalanine--D-glutamate ligase: IC762_26765.
* N-Acetyl-D-glutamate <=> N-Acetyl-L-glutamate (R13097, EC 5.1.1.25). Catalysed by L-Ala-D/L-Glu epimerase / N-acetyl-D-glutamate racemase: IC762_24450.
* L-Glutamate <=> D-Glutamate (R00260, EC 5.1.1.3). Catalysed by glutamate racemase: IC762_23525.
* D-Phenylalanine => Phenylpyruvate. D-Phenylalanine + H2O + Quinone <=> Phenylpyruvate + Ammonia + Hydroquinone (R01374, EC 1.4.5.1). Catalysed by D-amino-acid dehydrogenase: IC762_14680, IC762_27880.
* D-Phenylalanine <=> Phenylpyruvate. D-Phenylalanine + 2-Oxoglutarate <=> Phenylpyruvate + D-Glutamate (R01582, EC 2.6.1.21). Catalysed by D-alanine transaminase: IC762_06070.
* LL-2,6-Diaminoheptanedioate <=> meso-2,6-Diaminoheptanedioate (R02735, EC 5.1.1.7). Catalysed by diaminopimelate epimerase: IC762_01800.
* meso-2,6-Diaminoheptanedioate => L-Lysine. meso-2,6-Diaminoheptanedioate <=> L-Lysine + CO2 (R00451, EC 4.1.1.20). Catalysed by diaminopimelate decarboxylase: lysA (IC762_31640).
* D-Lysine => 6-Amino-2-oxohexanoate. D-Lysine + 2-Oxo acid <=> 6-Amino-2-oxohexanoate + D-Amino acid (R02851, EC 2.6.1.21). Catalysed by D-alanine transaminase: IC762_06070.

This pathway is D-Amino acid metabolism - Bradyrhizobium genosp. L.
KEGG pathway bgk00470
Class: Metabolism > Metabolism of other amino acids
